Organism: Dysgonomonas gadei ATCC BAA-286
Category: Metabolite Pathway / Metabolic
Propagated by homology from SMP0001764

Summary
Phospholipids are membrane components in E. coli. The major phospholipids of E. coli are phosphatidylethanolamine, phosphatidylglycerol, and cardiolipin. All phospholipids contain sn-glycerol-3-phosphate esterified with fatty acids at the sn-1 and sn-2 positions. The reaction starts from a glycerone phosphate (dihydroxyacetone phosphate) produced in glycolysis. The glycerone phosphate is transformed into an sn-glycerol 3-phosphate (glycerol 3 phosphate) by NADPH-driven glycerol-3-phosphate dehydrogenase. sn-Glycerol 3-phosphate is transformed to a 1-acyl-sn-glycerol 3-phosphate (lysophosphatidic acid). This can be achieved by an sn-glycerol-3-phosphate acyltransferase that interacts either with a long-chain acyl-CoA or with an acyl-[acp]. The 1-acyl-sn-glycerol 3-phosphate is transformed into a 1,2-diacyl-sn-glycerol 3-phosphate (phosphatidic acid) through a 1-acylglycerol-3-phosphate O-acyltransferase. This compound is then converted into a CPD-diacylglycerol through a CTP phosphatidate cytididyltransferase. CPD-diacylglycerol can be transformed either into an L-1-phosphatidylserine or an L-1-phosphatidylglycerol-phosphate through a phosphatidylserine synthase or a phosphatidylglycerophosphate synthase, respectively. The L-1-phosphatidylserine transforms into L-1-phosphatidylethanolamine through a phosphatidylserine decarboxylase. On the other hand, L-1-phosphatidylglycerol-phosphate gets transformed into an L-1-phosphatidyl-glycerol through a phosphatidylglycerophosphatase. These 2 products combine to produce a cardiolipin and an ethanolamine. The L-1 phosphatidyl-glycerol can also interact with cardiolipin synthase resulting in a glycerol and a cardiolipin.

Pathway: Phospholipid Biosynthesis CL(10:0/15:0/10:0/15:0) (SMP0549522)